# Metabolic pathways - Candidatus Pseudomonas adelgestsugas (part 1 of 4)
KEGG pathway pade01100
Organism: Candidatus Pseudomonas adelgestsugas (Prokaryotes > Bacteria > other Gammaproteobacteria > Pseudomonas)
Genes are placed on KEGG's reference pathway by orthology. The organism may not use every step.
Class: Pathway map

## Fatty acid biosynthesis, elongation (module M00083, complete in this genome)
1. Acetyl-[acyl-carrier protein] + Malonyl-[acyl-carrier protein] <=> Acetoacetyl-[acp]. Acetyl-[acyl-carrier protein] + Malonyl-[acyl-carrier protein] <=> Acetoacetyl-[acp] + CO2 + Acyl-carrier protein (R04355, EC 2.3.1.179, 2.3.1.41). Catalysed by 3-oxoacyl-[acyl-carrier-protein] synthase I: fabB (C3B55_00654); 3-oxoacyl-[acyl-carrier-protein] synthase II: fabF (C3B55_00876).
2. Acetoacetyl-[acp] <=> (3R)-3-Hydroxybutanoyl-[acyl-carrier protein]. (3R)-3-Hydroxybutanoyl-[acyl-carrier protein] + NADP+ <=> Acetoacetyl-[acp] + NADPH + H+ (R04533, EC 1.1.1.100). Catalysed by 3-oxoacyl-[acyl-carrier protein] reductase: fabG (C3B55_00878).
3. (3R)-3-Hydroxybutanoyl-[acyl-carrier protein] <=> But-2-enoyl-[acyl-carrier protein]. (3R)-3-Hydroxybutanoyl-[acyl-carrier protein] <=> But-2-enoyl-[acyl-carrier protein] + H2O (R04428, EC 4.2.1.59). Catalysed by 3-hydroxyacyl-[acyl-carrier protein] dehydratase / trans-2-decenoyl-[acyl-carrier protein] isomerase: fabA (C3B55_00653); 3-hydroxyacyl-[acyl-carrier-protein] dehydratase: fabZ (C3B55_00760).
4. But-2-enoyl-[acyl-carrier protein] <=> Butyryl-[acp]. Butyryl-[acp] + NAD+ <=> But-2-enoyl-[acyl-carrier protein] + NADH + H+ (R04429, EC 1.3.1.9). Catalysed by enoyl-[acyl-carrier protein] reductase / trans-2-enoyl-CoA reductase (NAD+): C3B55_00702.
5. Butyryl-[acp] + Malonyl-[acyl-carrier protein] <=> 3-Oxohexanoyl-[acp]. Butyryl-[acp] + Malonyl-[acyl-carrier protein] <=> 3-Oxohexanoyl-[acp] + CO2 + Acyl-carrier protein (R04952, EC 2.3.1.179, 2.3.1.41). Catalysed by 3-oxoacyl-[acyl-carrier-protein] synthase I: fabB; 3-oxoacyl-[acyl-carrier-protein] synthase II: fabF.
6. 3-Oxohexanoyl-[acp] <=> (3R)-3-Hydroxyhexanoyl-[acyl-carrier protein]. (3R)-3-Hydroxyhexanoyl-[acyl-carrier protein] + NADP+ <=> 3-Oxohexanoyl-[acp] + NADPH + H+ (R04953, EC 1.1.1.100). Catalysed by 3-oxoacyl-[acyl-carrier protein] reductase: fabG.
7. (3R)-3-Hydroxyhexanoyl-[acyl-carrier protein] <=> trans-Hex-2-enoyl-[acp]. (3R)-3-Hydroxyhexanoyl-[acyl-carrier protein] <=> trans-Hex-2-enoyl-[acp] + H2O (R04954, EC 4.2.1.59). Catalysed by 3-hydroxyacyl-[acyl-carrier protein] dehydratase / trans-2-decenoyl-[acyl-carrier protein] isomerase: fabA; 3-hydroxyacyl-[acyl-carrier-protein] dehydratase: fabZ.
8. trans-Hex-2-enoyl-[acp] <=> Hexanoyl-[acp]. Hexanoyl-[acp] + NAD+ <=> trans-Hex-2-enoyl-[acp] + NADH + H+ (R04955, EC 1.3.1.9). Catalysed by enoyl-[acyl-carrier protein] reductase / trans-2-enoyl-CoA reductase (NAD+): C3B55_00702.
9. Hexanoyl-[acp] + Malonyl-[acyl-carrier protein] <=> 3-Oxooctanoyl-[acp]. Hexanoyl-[acp] + Malonyl-[acyl-carrier protein] <=> 3-Oxooctanoyl-[acp] + CO2 + Acyl-carrier protein (R04957, EC 2.3.1.179, 2.3.1.41). Catalysed by 3-oxoacyl-[acyl-carrier-protein] synthase I: fabB; 3-oxoacyl-[acyl-carrier-protein] synthase II: fabF.
10. 3-Oxooctanoyl-[acp] <=> (3R)-3-Hydroxyoctanoyl-[acyl-carrier protein]. (3R)-3-Hydroxyoctanoyl-[acyl-carrier protein] + NADP+ <=> 3-Oxooctanoyl-[acp] + NADPH + H+ (R04536, EC 1.1.1.100). Catalysed by 3-oxoacyl-[acyl-carrier protein] reductase: fabG.
11. (3R)-3-Hydroxyoctanoyl-[acyl-carrier protein] <=> trans-Oct-2-enoyl-[acp]. (3R)-3-Hydroxyoctanoyl-[acyl-carrier protein] <=> trans-Oct-2-enoyl-[acp] + H2O (R04537, EC 4.2.1.59). Catalysed by 3-hydroxyacyl-[acyl-carrier protein] dehydratase / trans-2-decenoyl-[acyl-carrier protein] isomerase: fabA; 3-hydroxyacyl-[acyl-carrier-protein] dehydratase: fabZ.
12. trans-Oct-2-enoyl-[acp] <=> Octanoyl-[acp]. Octanoyl-[acp] + NAD+ <=> trans-Oct-2-enoyl-[acp] + NADH + H+ (R04958, EC 1.3.1.9). Catalysed by enoyl-[acyl-carrier protein] reductase / trans-2-enoyl-CoA reductase (NAD+): C3B55_00702.
13. Octanoyl-[acp] + Malonyl-[acyl-carrier protein] <=> 3-Oxodecanoyl-[acp]. Octanoyl-[acp] + Malonyl-[acyl-carrier protein] <=> 3-Oxodecanoyl-[acp] + CO2 + Acyl-carrier protein (R04960, EC 2.3.1.179, 2.3.1.41). Catalysed by 3-oxoacyl-[acyl-carrier-protein] synthase I: fabB; 3-oxoacyl-[acyl-carrier-protein] synthase II: fabF.
14. 3-Oxodecanoyl-[acp] <=> (3R)-3-Hydroxydecanoyl-[acyl-carrier protein]. (3R)-3-Hydroxydecanoyl-[acyl-carrier protein] + NADP+ <=> 3-Oxodecanoyl-[acp] + NADPH (R04534, EC 1.1.1.100). Catalysed by 3-oxoacyl-[acyl-carrier protein] reductase: fabG.
15. (3R)-3-Hydroxydecanoyl-[acyl-carrier protein] <=> trans-Dec-2-enoyl-[acp]. (3R)-3-Hydroxydecanoyl-[acyl-carrier protein] <=> trans-Dec-2-enoyl-[acp] + H2O (R04535, EC 4.2.1.59). Catalysed by 3-hydroxyacyl-[acyl-carrier protein] dehydratase / trans-2-decenoyl-[acyl-carrier protein] isomerase: fabA; 3-hydroxyacyl-[acyl-carrier-protein] dehydratase: fabZ.
16. trans-Dec-2-enoyl-[acp] <=> Decanoyl-[acp]. Decanoyl-[acp] + NAD+ <=> trans-Dec-2-enoyl-[acp] + NADH + H+ (R04961, EC 1.3.1.9). Catalysed by enoyl-[acyl-carrier protein] reductase / trans-2-enoyl-CoA reductase (NAD+): C3B55_00702.
17. Decanoyl-[acp] + Malonyl-[acyl-carrier protein] <=> 3-Oxododecanoyl-[acp]. Decanoyl-[acp] + Malonyl-[acyl-carrier protein] <=> 3-Oxododecanoyl-[acp] + CO2 + Acyl-carrier protein (R04963, EC 2.3.1.179, 2.3.1.41). Catalysed by 3-oxoacyl-[acyl-carrier-protein] synthase I: fabB; 3-oxoacyl-[acyl-carrier-protein] synthase II: fabF.
18. 3-Oxododecanoyl-[acp] <=> (3R)-3-Hydroxydodecanoyl-[acyl-carrier protein]. (3R)-3-Hydroxydodecanoyl-[acyl-carrier protein] + NADP+ <=> 3-Oxododecanoyl-[acp] + NADPH + H+ (R04964, EC 1.1.1.100). Catalysed by 3-oxoacyl-[acyl-carrier protein] reductase: fabG.
19. (3R)-3-Hydroxydodecanoyl-[acyl-carrier protein] <=> trans-Dodec-2-enoyl-[acp]. (3R)-3-Hydroxydodecanoyl-[acyl-carrier protein] <=> trans-Dodec-2-enoyl-[acp] + H2O (R04965, EC 4.2.1.59). Catalysed by 3-hydroxyacyl-[acyl-carrier protein] dehydratase / trans-2-decenoyl-[acyl-carrier protein] isomerase: fabA; 3-hydroxyacyl-[acyl-carrier-protein] dehydratase: fabZ.
20. trans-Dodec-2-enoyl-[acp] <=> Dodecanoyl-[acyl-carrier protein]. Dodecanoyl-[acyl-carrier protein] + NAD+ <=> trans-Dodec-2-enoyl-[acp] + NADH + H+ (R04724, EC 1.3.1.9). Catalysed by enoyl-[acyl-carrier protein] reductase / trans-2-enoyl-CoA reductase (NAD+): C3B55_00702.
21. Dodecanoyl-[acyl-carrier protein] + Malonyl-[acyl-carrier protein] <=> 3-Oxotetradecanoyl-[acp]. Dodecanoyl-[acyl-carrier protein] + Malonyl-[acyl-carrier protein] <=> 3-Oxotetradecanoyl-[acp] + CO2 + Acyl-carrier protein (R04726, EC 2.3.1.179, 2.3.1.41). Catalysed by 3-oxoacyl-[acyl-carrier-protein] synthase I: fabB; 3-oxoacyl-[acyl-carrier-protein] synthase II: fabF.
22. 3-Oxotetradecanoyl-[acp] <=> (3R)-3-Hydroxytetradecanoyl-[acyl-carrier protein]. (3R)-3-Hydroxytetradecanoyl-[acyl-carrier protein] + NADP+ <=> 3-Oxotetradecanoyl-[acp] + NADPH + H+ (R04566, EC 1.1.1.100). Catalysed by 3-oxoacyl-[acyl-carrier protein] reductase: fabG.
23. (3R)-3-Hydroxytetradecanoyl-[acyl-carrier protein] <=> trans-Tetradec-2-enoyl-[acp]. (3R)-3-Hydroxytetradecanoyl-[acyl-carrier protein] <=> trans-Tetradec-2-enoyl-[acp] + H2O (R04568, EC 4.2.1.59). Catalysed by 3-hydroxyacyl-[acyl-carrier protein] dehydratase / trans-2-decenoyl-[acyl-carrier protein] isomerase: fabA; 3-hydroxyacyl-[acyl-carrier-protein] dehydratase: fabZ.
24. trans-Tetradec-2-enoyl-[acp] <=> Tetradecanoyl-[acp]. Tetradecanoyl-[acp] + NAD+ <=> trans-Tetradec-2-enoyl-[acp] + NADH + H+ (R04966, EC 1.3.1.9). Catalysed by enoyl-[acyl-carrier protein] reductase / trans-2-enoyl-CoA reductase (NAD+): C3B55_00702.
25. Tetradecanoyl-[acp] + Malonyl-[acyl-carrier protein] <=> 3-Oxohexadecanoyl-[acp]. Tetradecanoyl-[acp] + Malonyl-[acyl-carrier protein] <=> 3-Oxohexadecanoyl-[acp] + CO2 + Acyl-carrier protein (R04968, EC 2.3.1.179, 2.3.1.41). Catalysed by 3-oxoacyl-[acyl-carrier-protein] synthase I: fabB; 3-oxoacyl-[acyl-carrier-protein] synthase II: fabF.
26. 3-Oxohexadecanoyl-[acp] <=> (3R)-3-Hydroxypalmitoyl-[acyl-carrier protein]. (3R)-3-Hydroxypalmitoyl-[acyl-carrier protein] + NADP+ <=> 3-Oxohexadecanoyl-[acp] + NADPH + H+ (R04543, EC 1.1.1.100). Catalysed by 3-oxoacyl-[acyl-carrier protein] reductase: fabG.
27. (3R)-3-Hydroxypalmitoyl-[acyl-carrier protein] <=> trans-Hexadec-2-enoyl-[acp]. (3R)-3-Hydroxypalmitoyl-[acyl-carrier protein] <=> trans-Hexadec-2-enoyl-[acp] + H2O (R04544, EC 4.2.1.59). Catalysed by 3-hydroxyacyl-[acyl-carrier protein] dehydratase / trans-2-decenoyl-[acyl-carrier protein] isomerase: fabA; 3-hydroxyacyl-[acyl-carrier-protein] dehydratase: fabZ.
28. trans-Hexadec-2-enoyl-[acp] <=> Hexadecanoyl-[acp]. Hexadecanoyl-[acp] + NAD+ <=> trans-Hexadec-2-enoyl-[acp] + NADH + H+ (R04969, EC 1.3.1.9). Catalysed by enoyl-[acyl-carrier protein] reductase / trans-2-enoyl-CoA reductase (NAD+): C3B55_00702.

## beta-Oxidation (module M00087, complete in this genome)
1. Palmitoyl-CoA <=> trans-Hexadec-2-enoyl-CoA. Palmitoyl-CoA + FAD <=> trans-Hexadec-2-enoyl-CoA + FADH2 (R01279, EC 1.3.99.-). Catalysed by acyl-CoA dehydrogenase: fadE (C3B55_00645).
2. trans-Hexadec-2-enoyl-CoA <=> (S)-3-Hydroxyhexadecanoyl-CoA. (S)-3-Hydroxyhexadecanoyl-CoA <=> trans-Hexadec-2-enoyl-CoA + H2O (R04738, EC 4.2.1.17). Catalysed by 3-hydroxyacyl-CoA dehydrogenase / enoyl-CoA hydratase / 3-hydroxybutyryl-CoA epimerase / enoyl-CoA isomerase: fadB (C3B55_00716).
3. (S)-3-Hydroxyhexadecanoyl-CoA <=> 3-Oxopalmitoyl-CoA. (S)-3-Hydroxyhexadecanoyl-CoA + NAD+ <=> 3-Oxopalmitoyl-CoA + NADH + H+ (R04737, EC 1.1.1.35). Catalysed by 3-hydroxyacyl-CoA dehydrogenase / enoyl-CoA hydratase / 3-hydroxybutyryl-CoA epimerase / enoyl-CoA isomerase: fadB.
4. 3-Oxopalmitoyl-CoA <=> Tetradecanoyl-CoA + Acetyl-CoA. Tetradecanoyl-CoA + Acetyl-CoA <=> CoA + 3-Oxopalmitoyl-CoA (R03991, EC 2.3.1.16). Catalysed by acetyl-CoA acyltransferase: fadA (C3B55_00715).
5. Tetradecanoyl-CoA <=> trans-Tetradec-2-enoyl-CoA. Tetradecanoyl-CoA + FAD <=> trans-Tetradec-2-enoyl-CoA + FADH2 (R03990, EC 1.3.99.-). Catalysed by acyl-CoA dehydrogenase: fadE.
6. trans-Tetradec-2-enoyl-CoA <=> (S)-3-Hydroxytetradecanoyl-CoA. (S)-3-Hydroxytetradecanoyl-CoA <=> trans-Tetradec-2-enoyl-CoA + H2O (R04740, EC 4.2.1.17). Catalysed by 3-hydroxyacyl-CoA dehydrogenase / enoyl-CoA hydratase / 3-hydroxybutyryl-CoA epimerase / enoyl-CoA isomerase: fadB.
7. (S)-3-Hydroxytetradecanoyl-CoA <=> 3-Oxotetradecanoyl-CoA. (S)-3-Hydroxytetradecanoyl-CoA + NAD+ <=> 3-Oxotetradecanoyl-CoA + NADH (R04739, EC 1.1.1.35). Catalysed by 3-hydroxyacyl-CoA dehydrogenase / enoyl-CoA hydratase / 3-hydroxybutyryl-CoA epimerase / enoyl-CoA isomerase: fadB.
8. 3-Oxotetradecanoyl-CoA <=> Lauroyl-CoA + Acetyl-CoA. Lauroyl-CoA + Acetyl-CoA <=> CoA + 3-Oxotetradecanoyl-CoA (R03858, EC 2.3.1.16). Catalysed by acetyl-CoA acyltransferase: fadA.
9. Lauroyl-CoA <=> 2-trans-Dodecenoyl-CoA. Lauroyl-CoA + FAD <=> 2-trans-Dodecenoyl-CoA + FADH2 (R03857, EC 1.3.99.-). Catalysed by acyl-CoA dehydrogenase: fadE.
10. 2-trans-Dodecenoyl-CoA <=> (S)-3-Hydroxydodecanoyl-CoA. (S)-3-Hydroxydodecanoyl-CoA <=> 2-trans-Dodecenoyl-CoA + H2O (R04170, EC 4.2.1.17). Catalysed by 3-hydroxyacyl-CoA dehydrogenase / enoyl-CoA hydratase / 3-hydroxybutyryl-CoA epimerase / enoyl-CoA isomerase: fadB.
11. (S)-3-Hydroxydodecanoyl-CoA <=> 3-Oxododecanoyl-CoA. (S)-3-Hydroxydodecanoyl-CoA + NAD+ <=> 3-Oxododecanoyl-CoA + NADH + H+ (R04741, EC 1.1.1.35). Catalysed by 3-hydroxyacyl-CoA dehydrogenase / enoyl-CoA hydratase / 3-hydroxybutyryl-CoA epimerase / enoyl-CoA isomerase: fadB.
12. 3-Oxododecanoyl-CoA <=> Decanoyl-CoA + Acetyl-CoA. Decanoyl-CoA + Acetyl-CoA <=> CoA + 3-Oxododecanoyl-CoA (R04742, EC 2.3.1.16). Catalysed by acetyl-CoA acyltransferase: fadA.
13. Decanoyl-CoA <=> trans-Dec-2-enoyl-CoA. Decanoyl-CoA + FAD <=> trans-Dec-2-enoyl-CoA + FADH2 (R04754, EC 1.3.99.-). Catalysed by acyl-CoA dehydrogenase: fadE.
14. trans-Dec-2-enoyl-CoA <=> (S)-Hydroxydecanoyl-CoA. (S)-Hydroxydecanoyl-CoA <=> trans-Dec-2-enoyl-CoA + H2O (R04744, EC 4.2.1.17). Catalysed by 3-hydroxyacyl-CoA dehydrogenase / enoyl-CoA hydratase / 3-hydroxybutyryl-CoA epimerase / enoyl-CoA isomerase: fadB.
15. (S)-Hydroxydecanoyl-CoA <=> 3-Oxodecanoyl-CoA. Reaction R04743. No gene is listed for this step.
16. 3-Oxodecanoyl-CoA <=> Octanoyl-CoA + Acetyl-CoA. Octanoyl-CoA + Acetyl-CoA <=> CoA + 3-Oxodecanoyl-CoA (R03778, EC 2.3.1.16). Catalysed by acetyl-CoA acyltransferase: fadA.
17. Octanoyl-CoA <=> trans-Oct-2-enoyl-CoA. Octanoyl-CoA + FAD <=> trans-Oct-2-enoyl-CoA + FADH2 (R03777, EC 1.3.99.-). Catalysed by acyl-CoA dehydrogenase: fadE.
18. trans-Oct-2-enoyl-CoA <=> (S)-3-Hydroxyoctanoyl-CoA. (S)-3-Hydroxyoctanoyl-CoA <=> trans-Oct-2-enoyl-CoA + H2O (R04746, EC 4.2.1.17). Catalysed by 3-hydroxyacyl-CoA dehydrogenase / enoyl-CoA hydratase / 3-hydroxybutyryl-CoA epimerase / enoyl-CoA isomerase: fadB.
19. (S)-3-Hydroxyoctanoyl-CoA <=> 3-Oxooctanoyl-CoA. (S)-3-Hydroxyoctanoyl-CoA + NAD+ <=> 3-Oxooctanoyl-CoA + NADH + H+ (R04745, EC 1.1.1.35). Catalysed by 3-hydroxyacyl-CoA dehydrogenase / enoyl-CoA hydratase / 3-hydroxybutyryl-CoA epimerase / enoyl-CoA isomerase: fadB.
20. 3-Oxooctanoyl-CoA <=> Hexanoyl-CoA + Acetyl-CoA. Hexanoyl-CoA + Acetyl-CoA <=> CoA + 3-Oxooctanoyl-CoA (R04747, EC 2.3.1.16). Catalysed by acetyl-CoA acyltransferase: fadA.
21. Hexanoyl-CoA <=> trans-Hex-2-enoyl-CoA. Hexanoyl-CoA + FAD <=> trans-Hex-2-enoyl-CoA + FADH2 (R04751, EC 1.3.99.-). Catalysed by acyl-CoA dehydrogenase: fadE.
22. trans-Hex-2-enoyl-CoA <=> (S)-Hydroxyhexanoyl-CoA. (S)-Hydroxyhexanoyl-CoA <=> trans-Hex-2-enoyl-CoA + H2O (R04749, EC 4.2.1.17). Catalysed by 3-hydroxyacyl-CoA dehydrogenase / enoyl-CoA hydratase / 3-hydroxybutyryl-CoA epimerase / enoyl-CoA isomerase: fadB.
23. (S)-Hydroxyhexanoyl-CoA <=> 3-Oxohexanoyl-CoA. (S)-Hydroxyhexanoyl-CoA + NAD+ <=> 3-Oxohexanoyl-CoA + NADH + H+ (R04748, EC 1.1.1.35). Catalysed by 3-hydroxyacyl-CoA dehydrogenase / enoyl-CoA hydratase / 3-hydroxybutyryl-CoA epimerase / enoyl-CoA isomerase: fadB.
24. 3-Oxohexanoyl-CoA <=> Butanoyl-CoA + Acetyl-CoA. Acetyl-CoA + Butanoyl-CoA <=> CoA + 3-Oxohexanoyl-CoA (R01177, EC 2.3.1.16). Catalysed by acetyl-CoA acyltransferase: fadA.
25. Butanoyl-CoA <=> Crotonoyl-CoA. Butanoyl-CoA + FAD <=> FADH2 + Crotonoyl-CoA (R01175, EC 1.3.99.-). Catalysed by acyl-CoA dehydrogenase: fadE.
26. Crotonoyl-CoA <=> (S)-3-Hydroxybutanoyl-CoA. (S)-3-Hydroxybutanoyl-CoA <=> Crotonoyl-CoA + H2O (R03026, EC 4.2.1.17). Catalysed by 3-hydroxyacyl-CoA dehydrogenase / enoyl-CoA hydratase / 3-hydroxybutyryl-CoA epimerase / enoyl-CoA isomerase: fadB.
27. (S)-3-Hydroxybutanoyl-CoA <=> Acetoacetyl-CoA. (S)-3-Hydroxybutanoyl-CoA + NAD+ <=> Acetoacetyl-CoA + NADH + H+ (R01975, EC 1.1.1.35). Catalysed by 3-hydroxyacyl-CoA dehydrogenase / enoyl-CoA hydratase / 3-hydroxybutyryl-CoA epimerase / enoyl-CoA isomerase: fadB.
28. Acetoacetyl-CoA <=> Acetyl-CoA. 2 Acetyl-CoA <=> CoA + Acetoacetyl-CoA (R00238, EC 2.3.1.16). Catalysed by acetyl-CoA acyltransferase: fadA.

## Heme biosynthesis, plants and bacteria, glutamate => heme (module M00121, complete in this genome)
1. L-Glutamate <=> L-Glutamyl-tRNA(Glu). tRNA(Glu) + L-Glutamate + ATP <=> L-Glutamyl-tRNA(Glu) + Diphosphate + AMP (R05578, EC 6.1.1.17). Catalysed by glutamyl-tRNA synthetase: gltX (C3B55_00806).
2. L-Glutamyl-tRNA(Glu) <=> (S)-4-Amino-5-oxopentanoate. L-Glutamyl-tRNA(Glu) + NADPH + H+ <=> (S)-4-Amino-5-oxopentanoate + tRNA(Glu) + NADP+ (R04109, EC 1.2.1.70). Catalysed by glutamyl-tRNA reductase: hemA (C3B55_00407).
3. (S)-4-Amino-5-oxopentanoate <=> 5-Aminolevulinate. 5-Aminolevulinate <=> (S)-4-Amino-5-oxopentanoate (R02272, EC 5.4.3.8). Catalysed by glutamate-1-semialdehyde 2,1-aminomutase: hemL (C3B55_00342).
4. 5-Aminolevulinate <=> Porphobilinogen. 2 5-Aminolevulinate <=> Porphobilinogen + 2 H2O (R00036, EC 4.2.1.24). Catalysed by porphobilinogen synthase: hemB (C3B55_00046).
5. Porphobilinogen <=> Hydroxymethylbilane. 4 Porphobilinogen + H2O <=> Hydroxymethylbilane + 4 Ammonia (R00084, EC 2.5.1.61). Catalysed by hydroxymethylbilane synthase: hemC (C3B55_00039).
6. Hydroxymethylbilane <=> Uroporphyrinogen III. Hydroxymethylbilane <=> Uroporphyrinogen III + H2O (R03165, EC 4.2.1.75). Catalysed by uroporphyrinogen-III synthase: hemD (C3B55_00040).
7. Uroporphyrinogen III <=> Coproporphyrinogen III. Uroporphyrinogen III <=> Coproporphyrinogen III + 4 CO2 (R03197, EC 4.1.1.37). Catalysed by uroporphyrinogen decarboxylase: hemE (C3B55_00190).
8. Coproporphyrinogen III <=> Protoporphyrinogen IX. Coproporphyrinogen III + Oxygen <=> Protoporphyrinogen IX + 2 CO2 + 2 H2O (R03220, EC 1.3.3.3). Catalysed by coproporphyrinogen III oxidase: hemF (C3B55_01006).
9. Protoporphyrinogen IX <=> Protoporphyrin. Reaction R03222 or R09489 or R12605. No gene is listed for this step.
10. Protoporphyrin <=> Heme. Protoporphyrin + Fe2+ <=> Heme + 2 H+ (R00310, EC 4.98.1.1). Catalysed by protoporphyrin/coproporphyrin ferrochelatase: hemH (C3B55_00413).

## Deoxyribonucleotide biosynthesis, ADP/GDP/CDP/UDP => dATP/dGTP/dCTP/dUTP (module M00053, complete in this genome)
1. ADP <=> dADP. dADP + Thioredoxin disulfide + H2O <=> Thioredoxin + ADP (R02017, EC 1.17.4.1). Catalysed by ribonucleoside-diphosphate reductase alpha chain: nrdA (C3B55_00887); ribonucleoside-diphosphate reductase beta chain: nrdB (C3B55_00473).
2. dADP <=> dATP. ATP + dADP <=> ADP + dATP (R01137, EC 2.7.4.6). Catalysed by nucleoside-diphosphate kinase: ndk (C3B55_00957).
3. New starting compound: GDP <=> dGDP. dGDP + Thioredoxin disulfide + H2O <=> GDP + Thioredoxin (R02019, EC 1.17.4.1). Catalysed by ribonucleoside-diphosphate reductase alpha chain: nrdA; ribonucleoside-diphosphate reductase beta chain: nrdB.
4. dGDP <=> dGTP. ATP + dGDP <=> ADP + dGTP (R01857, EC 2.7.4.6). Catalysed by nucleoside-diphosphate kinase: ndk.
5. New starting compound: CDP <=> dCDP. dCDP + Thioredoxin disulfide + H2O <=> Thioredoxin + CDP (R02024, EC 1.17.4.1). Catalysed by ribonucleoside-diphosphate reductase alpha chain: nrdA; ribonucleoside-diphosphate reductase beta chain: nrdB.
6. dCDP <=> dCTP. ATP + dCDP <=> ADP + dCTP (R02326, EC 2.7.4.6). Catalysed by nucleoside-diphosphate kinase: ndk.
7. New starting compound: UDP <=> dUDP. dUDP + Thioredoxin disulfide + H2O <=> Thioredoxin + UDP (R02018, EC 1.17.4.1). Catalysed by ribonucleoside-diphosphate reductase alpha chain: nrdA; ribonucleoside-diphosphate reductase beta chain: nrdB.
8. dUDP <=> dUTP. ATP + dUDP <=> ADP + dUTP (R02331, EC 2.7.4.6). Catalysed by nucleoside-diphosphate kinase: ndk.

## Gluconeogenesis, oxaloacetate => fructose-6P (module M00003, complete in this genome)
1. Oxaloacetate <=> Phosphoenolpyruvate. ATP + Oxaloacetate <=> ADP + Phosphoenolpyruvate + CO2 (R00341, EC 4.1.1.49). Catalysed by phosphoenolpyruvate carboxykinase (ATP): pckA (C3B55_00148).
2. Phosphoenolpyruvate <=> 2-Phospho-D-glycerate. 2-Phospho-D-glycerate <=> Phosphoenolpyruvate + H2O (R00658, EC 4.2.1.11). Catalysed by enolase 1/2/3: eno (C3B55_00752).
3. 2-Phospho-D-glycerate <=> 3-Phospho-D-glycerate (R01518, EC 5.4.2.12). Catalysed by 2,3-bisphosphoglycerate-independent phosphoglycerate mutase: gpmI (C3B55_00164).
4. 3-Phospho-D-glycerate <=> 3-Phospho-D-glyceroyl phosphate. ATP + 3-Phospho-D-glycerate <=> ADP + 3-Phospho-D-glyceroyl phosphate (R01512, EC 2.7.2.3). Catalysed by phosphoglycerate kinase: pgk (C3B55_00103).
5. 3-Phospho-D-glyceroyl phosphate <=> D-Glyceraldehyde 3-phosphate. D-Glyceraldehyde 3-phosphate + Orthophosphate + NAD+ <=> 3-Phospho-D-glyceroyl phosphate + NADH + H+ (R01061, EC 1.2.1.12). Catalysed by glyceraldehyde 3-phosphate dehydrogenase (phosphorylating): gap (C3B55_00712).
6. D-Glyceraldehyde 3-phosphate <=> Glycerone phosphate (R01015, EC 5.3.1.1). Catalysed by triosephosphate isomerase (TIM): tpiA (C3B55_00368).
7. Glycerone phosphate + D-Glyceraldehyde 3-phosphate <=> D-Fructose 1,6-bisphosphate. D-Fructose 1,6-bisphosphate <=> Glycerone phosphate + D-Glyceraldehyde 3-phosphate (R01068, EC 4.1.2.13). Catalysed by fructose-bisphosphate aldolase, class II: fda (C3B55_00104).
8. D-Fructose 1,6-bisphosphate <=> D-Fructose 6-phosphate. D-Fructose 1,6-bisphosphate + H2O <=> D-Fructose 6-phosphate + Orthophosphate (R00762, EC 3.1.3.11). Catalysed by fructose-1,6-bisphosphatase I: fbp (C3B55_00171).

## Siroheme biosynthesis, glutamyl-tRNA => siroheme (module M00846, complete in this genome)
1. L-Glutamyl-tRNA(Glu) <=> (S)-4-Amino-5-oxopentanoate. Reaction R04109 (hemA), as in step 2 of module M00121.
2. (S)-4-Amino-5-oxopentanoate <=> 5-Aminolevulinate. Reaction R02272 (hemL), as in step 3 of module M00121.
3. 5-Aminolevulinate <=> Porphobilinogen. Reaction R00036 (hemB), as in step 4 of module M00121.
4. Porphobilinogen <=> Hydroxymethylbilane. Reaction R00084 (hemC), as in step 5 of module M00121.
5. Hydroxymethylbilane <=> Uroporphyrinogen III. Reaction R03165 (hemD), as in step 6 of module M00121.
6. Uroporphyrinogen III <=> Precorrin 2. 2 S-Adenosyl-L-methionine + Uroporphyrinogen III <=> 2 S-Adenosyl-L-homocysteine + Precorrin 2 (R03194, EC 2.1.1.107). Catalysed by uroporphyrin-III C-methyltransferase / precorrin-2 dehydrogenase / sirohydrochlorin ferrochelatase: cysG (C3B55_00458); uroporphyrin-III C-methyltransferase: hemX (C3B55_00041).
7. Precorrin 2 <=> Sirohydrochlorin. Precorrin 2 + NAD+ <=> Sirohydrochlorin + NADH + H+ (R03947, EC 1.3.1.76). Catalysed by uroporphyrin-III C-methyltransferase / precorrin-2 dehydrogenase / sirohydrochlorin ferrochelatase: cysG.
8. Sirohydrochlorin <=> Siroheme. Siroheme + 2 H+ <=> Fe2+ + Sirohydrochlorin (R02864, EC 4.99.1.4). Catalysed by uroporphyrin-III C-methyltransferase / precorrin-2 dehydrogenase / sirohydrochlorin ferrochelatase: cysG.

## PreQ1 biosynthesis, GTP => 7-Aminomethyl-7-deazaguanine (module M00988, complete in this genome)
1. GTP <=> Formamidopyrimidine nucleoside triphosphate. GTP + H2O <=> Formamidopyrimidine nucleoside triphosphate (R00428, EC 3.5.4.16). Catalysed by GTP cyclohydrolase IA: folE (C3B55_00820).
2. Formamidopyrimidine nucleoside triphosphate <=> 2,5-Diaminopyrimidine nucleoside triphosphate. Formamidopyrimidine nucleoside triphosphate + H2O <=> 2,5-Diaminopyrimidine nucleoside triphosphate + Formate (R05046, EC 3.5.4.16). Catalysed by GTP cyclohydrolase IA: folE.
3. 2,5-Diaminopyrimidine nucleoside triphosphate <=> 2,5-Diamino-6-(5'-triphosphoryl-3',4'-trihydroxy-2'-oxopentyl)-amino-4-oxopyrimidine (R05048, EC 3.5.4.16). Catalysed by GTP cyclohydrolase IA: folE.
4. 2,5-Diamino-6-(5'-triphosphoryl-3',4'-trihydroxy-2'-oxopentyl)-amino-4-oxopyrimidine <=> 7,8-Dihydroneopterin 3'-triphosphate. 7,8-Dihydroneopterin 3'-triphosphate + H2O <=> 2,5-Diamino-6-(5'-triphosphoryl-3',4'-trihydroxy-2'-oxopentyl)-amino-4-oxopyrimidine (R04639, EC 3.5.4.16). Catalysed by GTP cyclohydrolase IA: folE.
5. 7,8-Dihydroneopterin 3'-triphosphate <=> 6-Carboxy-5,6,7,8-tetrahydropterin. 7,8-Dihydroneopterin 3'-triphosphate + H2O <=> 6-Carboxy-5,6,7,8-tetrahydropterin + Acetaldehyde + Triphosphate (R09959, EC 4.1.2.50). Catalysed by 6-pyruvoyltetrahydropterin/6-carboxytetrahydropterin synthase: queD (C3B55_00625).
6. 6-Carboxy-5,6,7,8-tetrahydropterin <=> 7-Carboxy-7-carbaguanine. 6-Carboxy-5,6,7,8-tetrahydropterin <=> 7-Carboxy-7-carbaguanine + Ammonia (R10002, EC 4.3.99.3). Catalysed by 7-carboxy-7-deazaguanine synthase: queE (C3B55_00911).
7. 7-Carboxy-7-carbaguanine <=> 7-Cyano-7-carbaguanine. 2 ATP + Ammonia + 7-Carboxy-7-carbaguanine <=> 2 AMP + 2 Diphosphate + 7-Cyano-7-carbaguanine (R09978, EC 6.3.4.20). Catalysed by 7-cyano-7-deazaguanine synthase: queC (C3B55_00973).
8. 7-Cyano-7-carbaguanine <=> 7-Aminomethyl-7-carbaguanine. 7-Aminomethyl-7-carbaguanine + 2 NADP+ <=> 7-Cyano-7-carbaguanine + 2 NADPH + 2 H+ (R07605, EC 1.7.1.13). Catalysed by 7-cyano-7-deazaguanine reductase: queF (C3B55_00707).

## Shikimate pathway, phosphoenolpyruvate + erythrose-4P => chorismate (module M00022, complete in this genome)
1. Phosphoenolpyruvate + D-Erythrose 4-phosphate <=> 2-Dehydro-3-deoxy-D-arabino-heptonate 7-phosphate. Phosphoenolpyruvate + D-Erythrose 4-phosphate + H2O <=> 2-Dehydro-3-deoxy-D-arabino-heptonate 7-phosphate + Orthophosphate (R01826, EC 2.5.1.54). Catalysed by 3-deoxy-7-phosphoheptulonate synthase: aroF (C3B55_00683).
2. 2-Dehydro-3-deoxy-D-arabino-heptonate 7-phosphate <=> 3-Dehydroquinate. 2-Dehydro-3-deoxy-D-arabino-heptonate 7-phosphate <=> 3-Dehydroquinate + Orthophosphate (R03083, EC 4.2.3.4). Catalysed by 3-dehydroquinate synthase: aroB (C3B55_00187).
3. 3-Dehydroquinate <=> 3-Dehydroshikimate. 3-Dehydroquinate <=> 3-Dehydroshikimate + H2O (R03084, EC 4.2.1.10). Catalysed by 3-dehydroquinate dehydratase II: aroQ (C3B55_00252).
4. 3-Dehydroshikimate <=> Shikimate. Shikimate + NADP+ <=> 3-Dehydroshikimate + NADPH + H+ (R02413, EC 1.1.1.25). Catalysed by shikimate dehydrogenase: aroE (C3B55_01005).
5. Shikimate <=> Shikimate 3-phosphate. ATP + Shikimate <=> ADP + Shikimate 3-phosphate (R02412, EC 2.7.1.71). Catalysed by shikimate kinase: aroK (C3B55_00186).
6. Shikimate 3-phosphate <=> 5-O-(1-Carboxyvinyl)-3-phosphoshikimate. Phosphoenolpyruvate + Shikimate 3-phosphate <=> Orthophosphate + 5-O-(1-Carboxyvinyl)-3-phosphoshikimate (R03460, EC 2.5.1.19). Catalysed by 3-phosphoshikimate 1-carboxyvinyltransferase: aroA (C3B55_00472).
7. 5-O-(1-Carboxyvinyl)-3-phosphoshikimate <=> Chorismate. 5-O-(1-Carboxyvinyl)-3-phosphoshikimate <=> Chorismate + Orthophosphate (R01714, EC 4.2.3.5). Catalysed by chorismate synthase: aroC (C3B55_00816).

## Citrate cycle, first carbon oxidation, oxaloacetate => 2-oxoglutarate (module M00010, complete in this genome)
1. Oxaloacetate + Acetyl-CoA <=> Citrate. Citrate + CoA <=> Acetyl-CoA + H2O + Oxaloacetate (R00351, EC 2.3.3.1). Catalysed by citrate synthase: gltA (C3B55_00666).
2. Citrate <=> Isocitrate. Citrate <=> cis-Aconitate + H2O (R01325, EC 4.2.1.3). Catalysed by aconitate hydratase 2 / 2-methylisocitrate dehydratase: acnB (C3B55_00620). Then: Isocitrate <=> cis-Aconitate + H2O (R01900, EC 4.2.1.3). Catalysed by aconitate hydratase 2 / 2-methylisocitrate dehydratase: acnB. Alternatively: Citrate <=> Isocitrate (R01324, EC 4.2.1.3). Catalysed by aconitate hydratase 2 / 2-methylisocitrate dehydratase: acnB.
3. Isocitrate <=> 2-Oxoglutarate. Isocitrate + NADP+ <=> Oxalosuccinate + NADPH + H+ (R01899, EC 1.1.1.42). Catalysed by isocitrate dehydrogenase: icd (C3B55_00451). Then: Oxalosuccinate <=> 2-Oxoglutarate + CO2 (R00268, EC 1.1.1.42). Catalysed by isocitrate dehydrogenase: icd. Alternatively: Isocitrate + NADP+ <=> 2-Oxoglutarate + CO2 + NADPH + H+ (R00267, EC 1.1.1.42). Catalysed by isocitrate dehydrogenase: icd.

## Pyridoxal phosphate biosynthesis, erythrose-4P => pyridoxal-P (module M00124, complete in this genome)
1. D-Erythrose 4-phosphate <=> 4-Phospho-D-erythronate. D-Erythrose 4-phosphate + NAD+ + H2O <=> 4-Phospho-D-erythronate + NADH + H+ (R01825, EC 1.2.1.72). Catalysed by D-erythrose 4-phosphate dehydrogenase: epd (C3B55_00102).
2. 4-Phospho-D-erythronate <=> 2-Oxo-3-hydroxy-4-phosphobutanoate. 4-Phospho-D-erythronate + NAD+ <=> 2-Oxo-3-hydroxy-4-phosphobutanoate + NADH + H+ (R04210, EC 1.1.1.290). Catalysed by erythronate-4-phosphate dehydrogenase: pdxB (C3B55_00719).
3. 2-Oxo-3-hydroxy-4-phosphobutanoate <=> O-Phospho-4-hydroxy-L-threonine. O-Phospho-4-hydroxy-L-threonine + 2-Oxoglutarate <=> 2-Oxo-3-hydroxy-4-phosphobutanoate + L-Glutamate (R05085, EC 2.6.1.52). Catalysed by phosphoserine aminotransferase: serC (C3B55_00697).
4. O-Phospho-4-hydroxy-L-threonine <=> 2-Amino-3-oxo-4-phosphonooxybutyrate. O-Phospho-4-hydroxy-L-threonine + NAD+ <=> 2-Amino-3-oxo-4-phosphonooxybutyrate + NADH + H+ (R05681, EC 1.1.1.262). Catalysed by 4-hydroxythreonine-4-phosphate dehydrogenase: pdxA1 (C3B55_00118).
5. 2-Amino-3-oxo-4-phosphonooxybutyrate <=> 3-Amino-2-oxopropyl phosphate. 2-Amino-3-oxo-4-phosphonooxybutyrate <=> 3-Amino-2-oxopropyl phosphate + CO2 (R07406, EC 1.1.1.262). Catalysed by 4-hydroxythreonine-4-phosphate dehydrogenase: pdxA1.
6. 3-Amino-2-oxopropyl phosphate <=> Pyridoxine phosphate. 3-Amino-2-oxopropyl phosphate + 1-Deoxy-D-xylulose 5-phosphate <=> Pyridoxine phosphate + Orthophosphate + 2 H2O (R05838, EC 2.6.99.2). Catalysed by pyridoxine 5-phosphate synthase: pdxJ (C3B55_00555).
7. Pyridoxine phosphate <=> Pyridoxal phosphate. Pyridoxine phosphate + Oxygen <=> Hydrogen peroxide + Pyridoxal phosphate (R00278, EC 1.4.3.5). Catalysed by pyridoxamine 5'-phosphate oxidase: pdxH (C3B55_00743).

## UDP-MurNAc biosynthesis, Fru-6P => UDP-MurNAc (module M00995, complete in this genome)
1. D-Fructose 6-phosphate <=> D-Glucosamine 6-phosphate. L-Glutamine + D-Fructose 6-phosphate <=> L-Glutamate + D-Glucosamine 6-phosphate (R00768, EC 2.6.1.16). Catalysed by glutamine---fructose-6-phosphate transaminase (isomerizing): glmS (C3B55_00014).
2. D-Glucosamine 6-phosphate <=> alpha-D-Glucosamine 1-phosphate. alpha-D-Glucosamine 1-phosphate <=> D-Glucosamine 6-phosphate (R02060, EC 5.4.2.10). Catalysed by phosphoglucosamine mutase: glmM (C3B55_00367).
3. alpha-D-Glucosamine 1-phosphate <=> N-Acetyl-alpha-D-glucosamine 1-phosphate. Acetyl-CoA + alpha-D-Glucosamine 1-phosphate <=> CoA + N-Acetyl-alpha-D-glucosamine 1-phosphate (R05332, EC 2.3.1.157). Catalysed by bifunctional UDP-N-acetylglucosamine pyrophosphorylase / glucosamine-1-phosphate N-acetyltransferase: glmU (C3B55_00013).
4. N-Acetyl-alpha-D-glucosamine 1-phosphate <=> UDP-N-acetyl-alpha-D-glucosamine. UTP + N-Acetyl-alpha-D-glucosamine 1-phosphate <=> Diphosphate + UDP-N-acetyl-alpha-D-glucosamine (R00416, EC 2.7.7.23). Catalysed by bifunctional UDP-N-acetylglucosamine pyrophosphorylase / glucosamine-1-phosphate N-acetyltransferase: glmU.
5. UDP-N-acetyl-alpha-D-glucosamine <=> UDP-N-acetyl-3-(1-carboxyvinyl)-D-glucosamine. Phosphoenolpyruvate + UDP-N-acetyl-alpha-D-glucosamine <=> UDP-N-acetyl-3-(1-carboxyvinyl)-D-glucosamine + Orthophosphate (R00660, EC 2.5.1.7). Catalysed by UDP-N-acetylglucosamine 1-carboxyvinyltransferase: murA (C3B55_00514).
6. UDP-N-acetyl-3-(1-carboxyvinyl)-D-glucosamine <=> UDP-N-acetylmuramate. UDP-N-acetylmuramate + NAD+ <=> UDP-N-acetyl-3-(1-carboxyvinyl)-D-glucosamine + NADH + H+ (R03191, EC 1.3.1.98). Catalysed by UDP-N-acetylmuramate dehydrogenase: murB (C3B55_00468). Alternatively: UDP-N-acetylmuramate + NADP+ <=> UDP-N-acetyl-3-(1-carboxyvinyl)-D-glucosamine + NADPH + H+ (R03192, EC 1.3.1.98). Catalysed by UDP-N-acetylmuramate dehydrogenase: murB.

## Threonine biosynthesis, aspartate => homoserine => threonine (module M00018, complete in this genome)
1. L-Aspartate <=> 4-Phospho-L-aspartate. ATP + L-Aspartate <=> ADP + 4-Phospho-L-aspartate (R00480, EC 2.7.2.4). Catalysed by aspartate kinase: lysC (C3B55_00891).
2. 4-Phospho-L-aspartate <=> L-Aspartate 4-semialdehyde. L-Aspartate 4-semialdehyde + Orthophosphate + NADP+ <=> 4-Phospho-L-aspartate + NADPH + H+ (R02291, EC 1.2.1.11). Catalysed by aspartate-semialdehyde dehydrogenase: asd (C3B55_00803).
3. L-Aspartate 4-semialdehyde <=> L-Homoserine. L-Homoserine + NAD+ <=> L-Aspartate 4-semialdehyde + NADH + H+ (R01773, EC 1.1.1.3). Catalysed by homoserine dehydrogenase: hom (C3B55_00938). Alternatively: L-Homoserine + NADP+ <=> L-Aspartate 4-semialdehyde + NADPH + H+ (R01775, EC 1.1.1.3). Catalysed by homoserine dehydrogenase: hom.
4. L-Homoserine <=> O-Phospho-L-homoserine. ATP + L-Homoserine <=> ADP + O-Phospho-L-homoserine (R01771, EC 2.7.1.39). Catalysed by homoserine kinase type II: thrB (C3B55_00995).
5. O-Phospho-L-homoserine <=> L-Threonine. O-Phospho-L-homoserine + H2O <=> L-Threonine + Orthophosphate (R01466, EC 4.2.3.1). Catalysed by threonine synthase: thrC (C3B55_00937).

## Guanine ribonucleotide biosynthesis, IMP => GDP,GTP (module M00050, complete in this genome)
1. IMP <=> Xanthosine 5'-phosphate. IMP + NAD+ + H2O <=> Xanthosine 5'-phosphate + NADH + H+ (R01130, EC 1.1.1.205). Catalysed by IMP dehydrogenase: guaB (C3B55_00947).
2. Xanthosine 5'-phosphate <=> GMP. ATP + Xanthosine 5'-phosphate + Ammonia <=> AMP + Diphosphate + GMP (R01230, EC 6.3.5.2). Catalysed by GMP synthase (glutamine-hydrolysing): guaA (C3B55_00946). Alternatively: ATP + Xanthosine 5'-phosphate + L-Glutamine + H2O <=> AMP + Diphosphate + GMP + L-Glutamate (R01231, EC 6.3.5.2). Catalysed by GMP synthase (glutamine-hydrolysing): guaA.
3. GMP <=> GDP. ATP + GMP <=> ADP + GDP (R00332, EC 2.7.4.8). Catalysed by guanylate kinase: gmk (C3B55_00028).
4. GDP <=> GTP. ATP + GDP <=> ADP + GTP (R00330, EC 2.7.4.6). Catalysed by nucleoside-diphosphate kinase: ndk.
